One subsystem of Path2Models BMID000000141622, a genome-scale metabolic model of Micromonospora aurantiaca (strain ATCC 27029 / DSM 43813 / JCM 10878 / NBRC 16125 / INA 9442): 26 reactions and 51 genes.
The model assigns no subsystems; reactions are grouped by the KEGG pathway of their KEGG reaction, so a group may be only a fragment of its pathway. Arrows are two-way because the pipeline did not curate directions.

reaction | equation | compartment | EC | gene rule | PMID
oxalosuccinate carboxy-lyase (2-oxoglutarate-forming) | H(+) + oxalatosuccinate(3-) <-> CO(2) + 2-oxoglutarate | intracellular | 1.1.1.41, 1.1.1.42, 4.1.1.- | Micau_5381 | -
2-oxoglutarate:ferredoxin oxidoreductase (decarboxylating) | 2 H(+) + CO(2) + 2 reduced ferredoxin + succinyl-CoA(5-) <-> CoA + 2 oxidized ferredoxin + 2-oxoglutarate | intracellular | 1.2.7.3 | Micau_0651 or Micau_0652 or Micau_0818 or Micau_4602 or Micau_4603 or Micau_5222 | -
R00621 | 2 H(+) + 2-oxoglutarate + Thiamine diphosphate <-> CO(2) + 3-Carboxy-1-hydroxypropyl-ThPP | intracellular | 1.2.4.2 | Micau_5222 or Micau_0651 or Micau_0652 or Micau_0818 or Micau_4602 or Micau_4603 | -
R03316 | [Dihydrolipoyllysine-residue succinyltransferase] S-succinyldihydrolipoyllysine + Thiamine diphosphate <-> 3-Carboxy-1-hydroxypropyl-ThPP + Enzyme N6-(lipoyl)lysine | intracellular | 1.2.4.2 | Micau_5222 or Micau_0651 or Micau_0652 or Micau_0818 or Micau_4602 or Micau_4603 | -
R03270 | H(+) + [Dihydrolipoyllysine-residue acetyltransferase] S-acetyldihydrolipoyllysine + Thiamine diphosphate <-> 2-Hydroxyethyl-ThPP + Enzyme N6-(lipoyl)lysine | intracellular | 1.2.4.1 | Micau_0148 or Micau_0149 or Micau_1271 or Micau_2649 or Micau_3445 or Micau_3446 or Micau_3478 or Micau_3479 or Micau_4703 or Micau_5079 or Micau_0147 or Micau_0818 or Micau_3444 or Micau_4602 or Micau_5080 | -
pyruvate:thiamin diphosphate acetaldehydetransferase (decarboxylating) | H(+) + H(+) + pyruvate + Thiamine diphosphate <-> CO(2) + 2-Hydroxyethyl-ThPP | intracellular | 1.2.4.1, 2.2.1.6, 4.1.1.1 | Micau_0148 or Micau_0149 or Micau_1271 or Micau_2649 or Micau_3445 or Micau_3446 or Micau_3478 or Micau_3479 or Micau_4703 or Micau_5079 or Micau_1247 or Micau_1301 or Micau_1303 or Micau_0147 or Micau_0818 or Micau_3444 or Micau_4602 or Micau_5080 or MetaCyc_GHOD_153_MONOMER or MetaCyc_GHOD_3480_MONOMER or MetaCyc_GHOD_3513_MONOMER or MetaCyc_GHOD_5123_MONOMER | -
GTP:oxaloacetate carboxy-lyase (adding GTP;phosphoenolpyruvate-forming) | H(+) + oxaloacetate + GTP <-> CO(2) + GDP(2-) + phosphoenolpyruvate | intracellular | 4.1.1.32 | Micau_0854 or Micau_0880 or MetaCyc_GHOD_866_MONOMER | -
ITP:oxaloacetate carboxy-lyase (adding ITP; phosphoenolpyruvate-forming) | H(+) + CO(2) + phosphoenolpyruvate + IDP <-> ITP(3-) + oxaloacetate | intracellular | 4.1.1.32, 4.1.1.49 | Micau_0854 or Micau_0880 | -
Succinate:CoA ligase (IDP-forming) | H(+) + phosphate + IDP + succinyl-CoA(5-) <-> CoA + succinate(2-) + ITP(3-) | intracellular | 6.2.1.4 | Micau_5397 or Micau_5398 | -
Succinate:CoA ligase (ADP-forming) | ADP + phosphate + succinyl-CoA(5-) <-> CoA + succinate(2-) + ATP | intracellular | 6.2.1.4, 6.2.1.5 | Micau_5397 or Micau_5398 | -
Succinate:CoA ligase (GDP-forming) | H(+) + CoA + succinate(2-) + GTP <-> GDP(2-) + phosphate + succinyl-CoA(5-) | intracellular | 6.2.1.4 | Micau_5397 or Micau_5398 | -
succinyl-CoA:enzyme N6-(dihydrolipoyl)lysine S-succinyltransferase | dihydrolipoylprotein + succinyl-CoA(5-) <-> CoA + [Dihydrolipoyllysine-residue succinyltransferase] S-succinyldihydrolipoyllysine | intracellular | 2.3.1.61 | Micau_4603 or Micau_0651 or Micau_0652 or Micau_0818 or Micau_4602 or Micau_5222 | -
Succinate:ubiquinone oxidoreductase | succinate(2-) + Ubiquinone <-> Ubiquinol + fumarate(2-) | intracellular | 1.3.5.1 | Micau_2152 or Micau_2153 or Micau_2154 or Micau_5334 or Micau_5335 | -
(S)-malate hydro-lyase (fumarate-forming) | H2O + fumarate(2-) <-> (S)-malate | intracellular | 4.2.1.2 | Micau_5814 or Micau_5816 or MetaCyc_GHOD_5867_MONOMER | -
(S)-malate:NAD+ oxidoreductase | H(+) + NADH(2-) + oxaloacetate <-> NAD(+) + (S)-malate | intracellular | 1.1.1.299, 1.1.1.37, 1.1.1.38 | Micau_5383 | -
enzyme N6-(dihydrolipoyl)lysine:NAD+ oxidoreductase | H(+) + NADH(2-) + Enzyme N6-(lipoyl)lysine <-> dihydrolipoylprotein + NAD(+) | intracellular | 1.8.1.4 | Micau_0818 or Micau_4602 or Micau_0651 or Micau_0652 or Micau_4603 or Micau_5222 or Micau_4699 or Micau_0147 or Micau_0148 or Micau_0149 or Micau_1271 or Micau_2649 or Micau_3444 or Micau_3445 or Micau_3446 or Micau_3478 or Micau_3479 or Micau_4703 or Micau_5079 or Micau_5080 | -
acetyl-CoA:enzyme N6-(dihydrolipoyl)lysine S-acetyltransferase | dihydrolipoylprotein + acetyl-CoA(4-) <-> CoA + [Dihydrolipoyllysine-residue acetyltransferase] S-acetyldihydrolipoyllysine | intracellular | 2.3.1.12 | Micau_0147 or Micau_3444 or Micau_5080 or Micau_0148 or Micau_0149 or Micau_0818 or Micau_1271 or Micau_2649 or Micau_3445 or Micau_3446 or Micau_3478 or Micau_3479 or Micau_4602 or Micau_4703 or Micau_5079 | -
Isocitrate:NAD+ oxidoreductase (decarboxylating) | NAD(+) + isocitrate(3-) <-> NADH(2-) + CO(2) + 2-oxoglutarate | intracellular | 1.1.1.286, 1.1.1.41 | Micau_5381 | -
pyruvate:ferredoxin 2-oxidoreductase (CoA-acetylating) | H(+) + CO(2) + reduced ferredoxin + acetyl-CoA(4-) <-> CoA + oxidized ferredoxin + pyruvate | intracellular | 1.2.7.-, 1.2.7.1 | Micau_0147 or Micau_0148 or Micau_0149 or Micau_0818 or Micau_1271 or Micau_2388 or Micau_2649 or Micau_3444 or Micau_3445 or Micau_3446 or Micau_3478 or Micau_3479 or Micau_4602 or Micau_4703 or Micau_5079 or Micau_5080 | -
Pyruvate:carbon-dioxide ligase (ADP-forming) | pyruvate + ATP + bicarbonate <-> H(+) + oxaloacetate + ADP + phosphate | intracellular | 6.4.1.1 | - | -
acetyl-CoA:oxaloacetate C-acetyltransferase (thioester-hydrolysing) | H2O + acetyl-CoA(4-) + oxaloacetate <-> H(+) + CoA + citrate | intracellular | 2.3.3.1, 2.3.3.3, 4.1.3.7 | Micau_0515 or Micau_2847 or Micau_0677 or Micau_3753 or MetaCyc_GHOD_524_MONOMER or MetaCyc_GHOD_2879_MONOMER | -
citrate hydro-lyase (cis-aconitate-forming) | H2O + cis-aconitate(3-) <-> citrate | intracellular | 4.2.1.3, 4.2.1.4 | Micau_4271 or MetaCyc_GHOD_4305_MONOMER | -
acetyl-CoA:oxaloacetate C-acetyltransferase [(pro-S)-carboxymethyl-forming, ADP-phosphorylating] | CoA + citrate + ATP <-> acetyl-CoA(4-) + oxaloacetate + ADP + phosphate | intracellular | 2.3.3.8, 4.1.3.6 | Micau_0515 or Micau_2847 or Micau_0677 or Micau_3753 | -
ATP:oxaloacetate carboxy-lyase (transphosphorylating;phosphoenolpyruvate-forming) | CO(2) + ADP + phosphoenolpyruvate <-> ATP + oxaloacetate | intracellular | 4.1.1.49 | Micau_0854 or Micau_0880 | -
Isocitrate:NADP+ oxidoreductase | H(+) + oxalatosuccinate(3-) + NADPH <-> NADP(+) + isocitrate(3-) | intracellular | 1.1.1.42 | Micau_5381 | -
isocitrate hydro-lyase (cis-aconitate-forming) | H2O + cis-aconitate(3-) <-> isocitrate(3-) | intracellular | 4.2.1.3 | Micau_4271 | -

Subsystem: Citrate cycle (TCA cycle)